A KEGG organism pathway
Organism: Amycolatopsis sp. CA-230715 (Prokaryotes > Bacteria > Actinomycetota > Amycolatopsis)
Genes are placed on KEGG's reference pathway by orthology. The organism may not use every step.
Only part of this genome's gene assignments is listed here.

[Genes]
* ligA_1 (HUW46_06798): DNA ligase (NAD+) [K01972; EC 6.5.1.2]
* ligA_3 (HUW46_09488): DNA ligase (NAD+) [K01972; EC 6.5.1.2]
* dnaE1_1 (HUW46_06572): DNA polymerase III subunit alpha [K02337; EC 2.7.7.7]
* dnaE1_2 (HUW46_08699): DNA polymerase III subunit alpha [K02337; EC 2.7.7.7]
* dnaN (HUW46_03895): DNA polymerase III subunit beta [K02338; EC 2.7.7.7]
* dnaX (HUW46_04731): DNA polymerase III subunit gamma/tau [K02343; EC 2.7.7.7]
* xseA (HUW46_05603): exodeoxyribonuclease VII large subunit [K03601; EC 3.1.11.6]
* xseB (HUW46_05601): exodeoxyribonuclease VII small subunit [K03602; EC 3.1.11.6]
* uvrD2 (HUW46_02453): ATP-dependent DNA helicase UvrD/PcrA/SRS2 [K03657; EC 5.6.2.4]
* addA (HUW46_02553): ATP-dependent DNA helicase UvrD/PcrA/SRS2 [K03657; EC 5.6.2.4]
* uvrD1 (HUW46_02965): ATP-dependent DNA helicase UvrD/PcrA/SRS2 [K03657; EC 5.6.2.4]
* recJ (HUW46_09199): single-stranded-DNA-specific exonuclease [K07462; EC 3.1.-.-]

The pathway described above: Mismatch repair - Amycolatopsis sp. CA-230715
KEGG pathway amyz03430
Class: Genetic Information Processing > Replication and repair
